Terpenoid backbone biosynthesis in Streptococcus agalactiae NEM316
Subsystem of 211110.3 (emmamglass/PATHGENN), a genome-scale metabolic model of Streptococcus agalactiae NEM316. It holds 12 reactions and 10 genes.
The model file names no subsystems; reactions are grouped by the subsystem or pathway that their identifiers have in BiGG, VMH, KEGG or MetaCyc, so a group may be only a fragment of its pathway.
Identifiers like san:gbs1387 are KEGG genes, often of other species, which seem to stand in for this genome's matching genes.

reaction | equation | compartment | EC | gene rule | PMID
rxn37685_c: Hydroxymethylglutaryl-Coa Reductase | Mevalonic acid + 2 NAD + CoA <=> HMG-CoA + 2 NADH + 2 H+ | cytosol | 1.1.1.88 | san:gbs1387 | -
rxn27525_c: Cdp-Me Kinase | 4--cytidine5-diphospho-2-C-methyl-D-erythritol + ATP <=> 2-phospho-4--cytidine5-diphospho-2-C-methyl-D-erythritol + ADP + H+ | cytosol | 2.7.1.148 | san:gbs0149 | -
rxn26481_c: (E)-4-hydroxy-3-methylbut-2-en-1-yl diphosphate reductase | 1-Hydroxy-2-methyl-2-butenyl 4-diphosphate + NADH + H+ => H2O + NAD + DMAPP | cytosol | 1.17.1.2 | piv:NCTC13079_00754 | -
rxn19936_c: Isopentenylpyrophosphate Isomerase | Isopentenyldiphosphate <=> DMAPP | cytosol | 5.3.3.2 | lge:C269_01430 or san:gbs1393 | -
rxn38135_c: (2E,6E)-farnesyl diphosphate synthetase | Isopentenyldiphosphate + DMAPP => PPi + H+ + Geranyldiphosphate | cytosol | 2.5.1.1 | sag:SAG0498 | -
rxn38104_c: (2E,6E)-farnesyl diphosphate synthase | Geranyldiphosphate + Isopentenyldiphosphate => Farnesyldiphosphate + PPi + H+ | cytosol | 2.5.1.10 | sag:SAG0498 | -
rxn38099_c: Trans,Trans-Farnesyl-Diphosphate:Isopentenyl-Diphosphate Farnesyltranstransferase | Isopentenyldiphosphate + Farnesyldiphosphate => Geranylgeranyl diphosphate + PPi + H+ | cytosol | 2.5.1.29 | sag:SAG0498 | -
rxn29019_c: Heppp Synthase | 4 Isopentenyldiphosphate + Farnesyldiphosphate => all-trans-Heptaprenyl diphosphate + 4 PPi + 4 H+ | cytosol | 2.5.1.30 | san:gbs1783 | -
rxn19956_c: (E)-4-hydroxy-3-methylbut-2-en-1-yl diphosphate reductase | NADPH + H+ + 1-Hydroxy-2-methyl-2-butenyl 4-diphosphate => H2O + NADP + Isopentenyldiphosphate | cytosol | 1.17.1.2 | piv:NCTC13079_00754 | -
rxn32376_c: Di-Trans,Poly-Cis-Decaprenyl-Diphosphate:Isopentenyl-Diphosphate | trans,trans,cis-Geranylgeranyl diphosphate + 7 Isopentenyldiphosphate => 7 PPi + 7 H+ + Bactoprenyl diphosphate | cytosol | 2.5.1.31 | san:gbs1903 | -
rxn20592_c: Atp:(R)-5-Phosphomevalonate Phosphotransferase | 5-phosphomevalonate + ATP + H+ <=> ADP + 5-diphosphomevalonate | cytosol | 2.7.4.2 | san:gbs1394 | -
rxn00829_c: Atp:(R)-5-Diphosphomevalonate Carboxy-Lyase (Adding Atp; Isopentenyl-Diphosphate-Forming) | 5-diphosphomevalonate + ATP => Isopentenyldiphosphate + ADP + Phosphate + CO2 | cytosol | 4.1.1.33 | san:gbs1395 | -

Genes: lge:C269_01430, san:gbs1393, san:gbs1387, sag:SAG0498, san:gbs0149, san:gbs1903, san:gbs1783, piv:NCTC13079_00754, san:gbs1395, san:gbs1394